# Carbapenem biosynthesis - Shewanella baltica OS678
KEGG pathway sbt00332
Organism: Shewanella baltica OS678 (Prokaryotes > Bacteria > other Gammaproteobacteria > Shewanella)
Projected from a reference pathway through KEGG orthologs, so not all of it need apply to this organism.
Class: Metabolism > Biosynthesis of other secondary metabolites

Carbapenems are broad-spectrum beta-lactam antibiotics, which are often considered as the antibiotics of last resort. A naturally occurring carbapenem, thienamycin, was first discovered in Streptomyces cattleya. This diagram shows how a simple carbapenem, carbapenem-3-carboxylate, is synthesized from malonyl-CoA and pyrroline-5-carboxylate. For structurally complex carbapenems, such as thienamycin, olivanic acid, epi-thienamycin and carbapenems of the OA-6129 group, uncertainty remains about the mechanism and timing for the inversion of the C-5 carbapenam bridgehead, the desaturation of the C-2/C-3 bond and the attachment of the C-2 and C-6 side chains.

Reactions:
L-Glutamate => L-Glutamyl 5-phosphate. ATP + L-Glutamate <=> ADP + L-Glutamyl 5-phosphate (R00239, EC 2.7.2.11). Catalysed by glutamate 5-kinase: Sbal678_4453, Sbal678_3563.
L-Glutamyl 5-phosphate => L-Glutamate 5-semialdehyde. L-Glutamate 5-semialdehyde + Orthophosphate + NADP+ <=> L-Glutamyl 5-phosphate + NADPH + H+ (R03313, EC 1.2.1.41). Catalysed by glutamate-5-semialdehyde dehydrogenase: Sbal678_4454, Sbal678_3562.
